Biotin metabolism in Bifidobacterium bifidum BGN4
Subsystem of Path2Models BMID000000142251, a genome-scale metabolic model of Bifidobacterium bifidum BGN4. It holds 4 reactions and 2 genes.
The model assigns no subsystems; reactions are grouped by the KEGG pathway of their KEGG reaction, so a group may be only a fragment of its pathway. Arrows are two-way because the pipeline did not curate directions.

- H(+) + AMP + Holo-[carboxylase] <-> biotinyl-5'-AMP + Apo-[carboxylase] in the intracellular. Biotinyl-5'-AMP:apo-[carboxylase] ligase (AMP-forming) (EC 6.3.4.10, 6.3.4.11, 6.3.4.15, 6.3.4.9), encoded by BBB_1618.
- H(+) + ATP + biotin <-> diphosphate(3-) + biotinyl-5'-AMP in the intracellular. biotin:CoA ligase (AMP-forming) (EC 6.2.1.11, 6.3.4.10, 6.3.4.11, 6.3.4.15, 6.3.4.9), encoded by BBB_1618.
- H(+) + NADPH + 3-Ketoglutaryl-[acp] methyl ester <-> NADP(+) + 3-Hydroxyglutaryl-[acp] methyl ester in the intracellular. 3-hydroxyglutaryl-[acp]-methyl-ester:NADP+ oxidoreductase (EC 1.1.1.100), encoded by BBB_0213.
- H(+) + NADPH + 3-Ketopimeloyl-[acp] methyl ester <-> NADP(+) + 3-Hydroxypimeloyl-[acp] methyl ester in the intracellular. 3-hydroxypimeloyl-[acp]-methyl-ester:NADP+ oxidoreductase (EC 1.1.1.100), encoded by BBB_0213.

Genes: BBB_1618, BBB_0213